CoA synthesis in Staphylococcus aureus M0280
Subsystem of AGORA2 Staphylococcus aureus M0280, a genome-scale metabolic model of Staphylococcus aureus M0280, version 2.01. It holds 11 reactions and 10 genes.

1. acyl-carrier protein synthase, EC 2.7.8.7
   apoprotein + CoA → acyl carrier protein + H+ + adenosine 3,5-bismonophosphate(4-)  (cytosol)
   Genes: UGO_RS10795

2. 3-methyl-2-oxobutanoate hydroxymethyltransferase, EC 2.1.2.11
   3-methyl-2-oxobutanoate + H2O + 5,10-Methylenetetrahydrofolate → 2-Dehydropantoate + 5,6,7,8-Tetrahydrofolate  (cytosol)
   Genes: 1158520.3.1826.peg

3. 2-dehydropantoate 2-reductase, EC 1.1.1.169
   2-Dehydropantoate + H+ + NADPH → NADP+ + (R)-Pantoate  (cytosol)
   Genes: 1158520.3.1677.peg or 1158520.3.1827.peg

4. pantothenate synthase, EC 6.3.2.1
   beta-alanine + ATP + (R)-Pantoate → AMP + H+ + (R)-Pantothenate + Diphosphate  (cytosol)
   Genes: 1158520.3.1825.peg

5. Pantothenate Kinase, EC 2.7.1.33
   ATP + (R)-Pantothenate → D-4-Phosphopantothenate + ADP + H+  (cytosol)
   Genes: 1158520.3.1369_8.peg

6. Phosphopantothenate-Cysteine Ligase, EC 6.3.2.-, 6.3.2.5
   D-4-Phosphopantothenate + ATP + L-cysteine → N-((R)-4-Phosphopantothenoyl)-L-cysteine + AMP + H+ + Diphosphate  (cytosol)
   Genes: UGO_RS06015

7. Phosphopantothenoylcysteine Decarboxylase, EC 4.1.1.36
   N-((R)-4-Phosphopantothenoyl)-L-cysteine + H+ → CO2 + Pantetheine 4-phosphate  (cytosol)
   Genes: 1158520.3.372.peg

8. Phosphopantetheine Adenylyltransferase (Ec 2.7.7.3)
   ATP + H+ + Pantetheine 4-phosphate → Dephospho-CoA + Diphosphate  (cytosol)
   Genes: 1158520.3.241_15.peg

9. Dephospho Coenzyme A Kinase, EC 2.7.1.24
   ATP + Dephospho-CoA → ADP + CoA + H+  (cytosol)
   Genes: 1158520.3.912_12.peg

10. ATP:Pantothenate 4-Phosphotransferase, EC 2.7.1.33
   ATP + pantetheine ⇌ ADP + H+ + Pantetheine 4-phosphate  (cytosol)
   Genes: 1158520.3.1369_8.peg

11. (R)-4-Phosphopantothenate:L-Cysteine Ligase Ec:6.3.2.5
   D-4-Phosphopantothenate + CTP + L-cysteine → N-((R)-4-Phosphopantothenoyl)-L-cysteine + CMP + H+ + Diphosphate  (cytosol)
   Genes: 1158520.3.372.peg

Genes: UGO_RS10795, 1158520.3.912_12.peg, 1158520.3.1677.peg, 1158520.3.1827.peg, 1158520.3.1826.peg, 1158520.3.1825.peg, 1158520.3.1369_8.peg, 1158520.3.372.peg, UGO_RS06015, 1158520.3.241_15.peg